Pathway: Nucleotide excision repair - Francisella tularensis subsp. holarctica VT68
KEGG pathway ftv03420
Organism: Francisella tularensis subsp. holarctica VT68 (Prokaryotes > Bacteria > other Gammaproteobacteria > Francisella)
Derived from the reference map by orthology, which does not show that the pathway is active here.
Class: Genetic Information Processing > Replication and repair

Nucleotide excision repair (NER) is a mechanism to recognize and repair bulky DNA damage caused by compounds, environmental carcinogens, and exposure to UV-light. In humans hereditary defects in the NER pathway are linked to at least three diseases: xeroderma pigmentosum (XP), Cockayne syndrome (CS), and trichothiodystrophy (TTD). The repair of damaged DNA involves at least 30 polypeptides within two different sub-pathways of NER known as transcription-coupled repair (TCR-NER) and global genome repair (GGR-NER). TCR refers to the expedited repair of lesions located in the actively transcribed strand of genes by RNA polymerase II (RNAP II). In GGR-NER the first step of damage recognition involves XPC-hHR23B complex together with XPE complex (in prokaryotes, uvrAB complex). The following steps of GGR-NER and TCR-NER are similar.

## Genes
mfd (CH67_1254): transcription-repair coupling factor [K03723; EC 5.6.2.4]
uvrA (CH67_1869): excinuclease ABC subunit A [K03701]
uvrB (CH67_1071): excinuclease ABC subunit B [K03702]
uvrC (CH67_1847): excinuclease ABC subunit C [K03703]
CH67_2062: hypothetical protein [K03657; EC 5.6.2.4]
polA (CH67_2072): DNA polymerase I [K02335; EC 2.7.7.7]
ligA (CH67_996): DNA ligase, NAD-dependent [K01972; EC 6.5.1.2]
